One subsystem of Path2Models BMID000000141215, a genome-scale metabolic model of Acetobacter pasteurianus IFO 3283-26: 24 reactions and 26 genes.
The model assigns no subsystems; reactions are grouped by the KEGG pathway of their KEGG reaction, so a group may be only a fragment of its pathway. Arrows are two-way because the pipeline did not curate directions.

1. 5-phosphoribosylamine:diphosphate phospho-alpha-D-ribosyltransferase (glutamate-amidating), EC 2.4.2.14
   H2O + L-glutamine zwitterion + 5-phosphoribosyl diphosphate <-> diphosphate(3-) + 5-phosphonato-D-ribosylaminium(1-) + L-glutamate  (intracellular)
   Genes: APA26_24520

2. hydrogen-carbonate:L-glutamine amido-ligase (ADP-forming, carbamate-phosphorylating), EC 6.3.5.5
   H2O + 2 ATP + L-glutamine zwitterion + bicarbonate <-> 2 H(+) + carbamoyl phosphate(2-) + 2 ADP + L-glutamate + phosphate  (intracellular)
   Genes: APA26_09870 or APA26_09880

3. carbamoyl-phosphate:L-aspartate carbamoyltransferase, EC 2.1.3.2
   H(+) + N-carbamoyl-L-aspartate(2-) + phosphate <-> carbamoyl phosphate(2-) + L-aspartate(1-)  (intracellular)
   Genes: APA26_07610

4. IMP:L-aspartate ligase (GDP-forming), EC 6.3.4.4
   H(+) + IMP(2-) + L-aspartate(1-) + GTP <-> 2 H(+) + GDP(2-) + N(6)-(1,2-dicarboxylatoethyl)-AMP(4-) + phosphate  (intracellular)
   Genes: APA26_03160

5. N6-(1,2-dicarboxyethyl)AMP AMP-lyase (fumarate-forming), EC 4.3.2.2
   AMP + fumarate(2-) <-> N(6)-(1,2-dicarboxylatoethyl)-AMP(4-)  (intracellular)
   Genes: APA26_12070

6. L-aspartate:L-glutamine amido-ligase (AMP-forming), EC 6.3.5.4
   H2O + ATP + L-glutamine zwitterion + L-aspartate(1-) <-> H(+) + diphosphate(3-) + AMP + L-asparagine zwitterion + L-glutamate  (intracellular)
   Genes: APA26_17360 or APA26_15480 or APA26_19810 or APA26_19820 or APA26_21620

7. L-Asparagine amidohydrolase, EC 3.5.1.1, 3.5.1.38, 3.5.5.4
   NH4(+) + L-aspartate(1-) <-> L-asparagine zwitterion + H2O  (intracellular)
   Genes: APA26_15480 or APA26_17360

8. L-aspartate:ammonia ligase (AMP-forming), EC 6.3.1.1, 6.3.5.4
   H(+) + diphosphate(3-) + AMP + L-asparagine zwitterion <-> NH4(+) + ATP + L-aspartate(1-)  (intracellular)
   Genes: APA26_15480 or APA26_17360

9. L-aspartate 4-carboxy-lyase (L-alanine-forming), EC 4.1.1.12
   H(+) + L-aspartate(1-) <-> CO(2) + L-alanine zwitterion  (intracellular)
   Genes: APA26_04430 or APA26_15490

10. L-Alanine:2-oxoglutarate aminotransferase, EC 2.6.1.2
   pyruvate + L-glutamate <-> 2-oxoglutarate + L-alanine zwitterion  (intracellular)
   Genes: APA26_19530 or APA26_19540 or APA26_20750

11. L-Aspartate:2-oxoglutarate aminotransferase, EC 2.6.1.1
   oxaloacetate + L-glutamate <-> 2-oxoglutarate + L-aspartate(1-)  (intracellular)
   Genes: APA26_19530 or APA26_19540 or APA26_20750

12. L-Glutamate:NADP+ oxidoreductase (transaminating), EC 1.4.1.13
   H(+) + 2-oxoglutarate + L-glutamine zwitterion + NADPH <-> NADP(+) + 2 L-glutamate  (intracellular)
   Genes: APA26_19810 or APA26_19820 or APA26_21620 or APA26_19530 or APA26_19540 or APA26_20750 or APA26_17360

13. L-glutamate:NAD+ oxidoreductase (transaminating), EC 1.4.1.14
   H(+) + NADH(2-) + 2-oxoglutarate + L-glutamine zwitterion <-> NAD(+) + 2 L-glutamate  (intracellular)
   Genes: APA26_19810 or APA26_19820 or APA26_21620 or APA26_19530 or APA26_19540 or APA26_20750 or APA26_17360

14. L-Glutamate:ammonia ligase (ADP-forming), EC 6.3.1.2
   H(+) + L-glutamine zwitterion + ADP + phosphate <-> NH4(+) + ATP + L-glutamate  (intracellular)
   Genes: APA26_06310

15. (S)-1-pyrroline-5-carboxylate:NAD+ oxidoreductase, EC 1.5.1.-, 1.5.1.12
   2 H2O + (S)-1-pyrroline-5-carboxylate + NAD(+) <-> H(+) + NADH(2-) + L-glutamate  (intracellular)
   Genes: APA26_07050

16. (S)-1-pyrroline-5-carboxylate:NADP+ oxidoreductase, EC 1.5.1.12
   2 H2O + (S)-1-pyrroline-5-carboxylate + NADP(+) <-> H(+) + NADPH + L-glutamate  (intracellular)
   Genes: APA26_07050

17. L-glutamine:D-fructose-6-phosphate isomerase (deaminating), EC 2.6.1.16
   L-glutamine zwitterion + beta-D-fructofuranose 6-phosphate(2-) <-> 2-ammonio-2-deoxy-D-glucopyranose 6-phosphate(1-) + L-glutamate  (intracellular)
   Genes: APA26_16160

18. L-Glutamine amidohydrolase, EC 1.4.1.13, 1.4.7.1, 3.5.1.2, 3.5.1.38, 4.3.3.6, 6.3.5.4, 6.3.5.5
   H2O + L-glutamine zwitterion <-> NH4(+) + L-glutamate  (intracellular)
   Genes: APA26_06310

19. L-glutamate:NAD+ oxidoreductase (deaminating), EC 1.4.1.2, 1.4.1.3, 1.4.1.4
   H2O + NAD(+) + L-glutamate <-> H(+) + NADH(2-) + NH4(+) + 2-oxoglutarate  (intracellular)
   Genes: APA26_19530 or APA26_19540 or APA26_19810 or APA26_19820 or APA26_20750 or APA26_21620

20. L-Glutamate:NADP+ oxidoreductase (deaminating), EC 1.4.1.13, 1.4.1.2, 1.4.1.3, 1.4.1.4
   H2O + NADP(+) + L-glutamate <-> H(+) + NH4(+) + 2-oxoglutarate + NADPH  (intracellular)
   Genes: APA26_19530 or APA26_19540 or APA26_19810 or APA26_19820 or APA26_20750 or APA26_21620

21. Succinate-semialdehyde:NAD+ oxidoreductase, EC 1.2.1.16, 1.2.1.24
   2 H(+) + NADH(2-) + succinate(2-) <-> 4-oxobutanoate + H2O + NAD(+)  (intracellular)
   Genes: APA26_00240 or APA26_13150 or APA26_20540 or APA26_22400 or APA26_40440

22. Succinate-semialdehyde:NADP+ oxidoreductase, EC 1.2.1.16, 1.2.1.79
   2 H(+) + succinate(2-) + NADPH <-> 4-oxobutanoate + H2O + NADP(+)  (intracellular)
   Genes: APA26_00240 or APA26_13150 or APA26_20540 or APA26_22400 or APA26_40440

23. L-Citrulline:L-aspartate ligase (AMP-forming), EC 6.3.4.5
   H(+) + diphosphate(3-) + AMP + (N(omega)-L-arginino)succinate(1-) <-> L-citrulline zwitterion + ATP + L-aspartate(1-)  (intracellular)
   Genes: APA26_14980

24. 2-(Nomega-L-arginino)succinate arginine-lyase (fumarate-forming), EC 4.3.2.1
   L-argininium(1+) + fumarate(2-) <-> (N(omega)-L-arginino)succinate(1-)  (intracellular)
   Genes: APA26_08650

Genes: APA26_24520, APA26_12070, APA26_03160, APA26_09870, APA26_09880, APA26_07610, APA26_17360, APA26_15480, APA26_19810, APA26_19820, APA26_21620, APA26_04430, APA26_15490, APA26_19530, APA26_19540, APA26_20750, APA26_14980, APA26_08650, APA26_00240, APA26_13150, APA26_20540, APA26_22400, APA26_40440, APA26_06310, APA26_07050, APA26_16160

Subsystem: Alanine, aspartate and glutamate metabolism